246787.0 (lanl/friendlyNets): Riboflavin metabolism
Organism: Bacteroides cellulosilyticus
9 reactions and 5 genes.
The model file names no subsystems; reactions are grouped by the subsystem or pathway that their identifiers have in BiGG, VMH, KEGG or MetaCyc, so a group may be only a fragment of its pathway.

1. D-ribulose 5-phosphate formate-lyase (L-3,4-dihydroxybutan-2-one 4-phosphate-forming), EC 4.1.99.12
   D-Ribulose5-phosphate → Formate + 3-4-dihydroxy-2-butanone4-phosphate + H+  (cytosol)
   Genes: QUT89708.1

2. 5-amino-6-(D-ribitylamino)uracil butanedionetransferase, EC 2.5.1.78
   4--1-D-Ribitylamino-5-aminouracil + 3-4-dihydroxy-2-butanone4-phosphate → 6-7-Dimethyl-8--1-D-ribityllumazine + 2 H2O + Phosphate + H+  (cytosol)
   Genes: QUT93006.1

3. 6,7-Dimethyl-8-(1-D-ribityl)lumazine:6,7-dimethyl-8-(1-D-ribityl)lumazine 2,3-butanediyltransferase, EC 2.5.1.9
   H+ + 2 6-7-Dimethyl-8--1-D-ribityllumazine → Riboflavin + 4--1-D-Ribitylamino-5-aminouracil  (cytosol)
   Genes: QUT91949.1

4. ATP:riboflavin 5'-phosphotransferase, EC 2.7.1.26
   Riboflavin + ATP → FMN + ADP + H+  (cytosol)
   Genes: QUT88466.1

5. ATP:FMN adenylyltransferase, EC 2.7.7.2
   ATP + FMN → PPi + FAD  (cytosol)
   Genes: QUT88466.1

6. GTP 7,8-8,9-dihydrolase (diphosphate-forming), EC 3.5.4.25
   3 H2O + GTP → 2,5-Diamino-6-(5'-phosphoribosylamino)-4-pyrimidineone + PPi + Formate + 3 H+  (cytosol)
   Genes: QUT89708.1

7. 2,5-Diamino-6-hydroxy-4-(5-phosphoribosylamino)-pyrimidine 2-aminohydrolase, EC 3.5.4.26
   H2O + H+ + 2,5-Diamino-6-(5'-phosphoribosylamino)-4-pyrimidineone → 5-Amino-6--5-phosphoribosylaminouracil + NH3  (cytosol)
   Genes: QUT89571.1

8. 5-amino-6-(5-phosphoribitylamino)uracil:NADP+ 1'-oxidoreductase, EC 1.1.1.193
   5-Amino-6--5-phosphoribitylaminouracil + NADP ⇌ NADPH + H+ + 5-Amino-6--5-phosphoribosylaminouracil  (cytosol)
   Genes: QUT89571.1

9. 2,5-diamino-6-ribitylamino-4(3H)-pyrimidinone 5'-phosphate deaminase, EC 3.5.4.-
   2,5-diamino-6-ribitylamino-4(3H)-pyrimidinone 5'-phosphate + H2O + H+ → NH3 + 5-Amino-6--5-phosphoribitylaminouracil  (cytosol)
   Genes: QUT89571.1